One subsystem of Path2Models BMID000000141668, a genome-scale metabolic model of Cellulophaga algicola (strain DSM 14237 / IC166 / ACAM 630): 14 reactions and 20 genes.
The model assigns no subsystems; reactions are grouped by the KEGG pathway of their KEGG reaction, so a group may be only a fragment of its pathway. Arrows are two-way because the pipeline did not curate directions.

1. UDP-N-acetylmuramoyl-L-alanyl-D-glutamyl-meso-2,6-diaminoheptanedioate:D-alanyl-D-alanine ligase(ADP-forming), EC 6.3.2.10, 6.3.2.15
   H(+) + UDP-N-acetylmuramoyl-L-alanyl-D-glutamyl-6-carboxy-L-lysyl-D-alanyl-D-alanine + ADP + phosphate <-> UDP-N-acetylmuramoyl-L-alanyl-D-gamma-glutamyl-meso-2,6-diaminoheptanedioate(4-) + ATP + D-alanyl-D-alanine  (intracellular)
   Genes: Celal_0752 or MetaCyc_GHJ1_760_MONOMER

2. D-alanine:D-alanine ligase (ADP-forming), EC 6.3.2.4
   H(+) + D-alanyl-D-alanine + ADP + phosphate <-> 2 D-alanine zwitterion + ATP  (intracellular)
   Genes: Celal_2335 or MetaCyc_GHJ1_2367_MONOMER

3. UDP-N-acetylmuramoyl-L-alanyl-D-glutamyl-L-lysine:alanyl-D-alanine ligase (ADP-forming), EC 6.3.2.10
   H(+) + ADP + UDP-N-acetyl-alpha-D-muramoyl-L-alanyl-gamma-D-glutamyl-L-lysyl-D-alanyl-D-alanine + phosphate <-> ATP + D-alanyl-D-alanine + UDP-N-acetylmuramoyl-L-alanyl-D-gamma-glutamyl-L-lysine(3-)  (intracellular)
   Genes: Celal_0752

4. UDP-N-acetylmuramoyl-L-alanyl-D-glutamate:(L)-meso-2,6-diaminoheptanedioate gamma-ligase (ADP-forming), EC 6.3.2.13
   H(+) + UDP-N-acetylmuramoyl-L-alanyl-D-gamma-glutamyl-meso-2,6-diaminoheptanedioate(4-) + ADP + phosphate <-> ATP + meso-2,6-diaminopimelic acid dizwitterion + UDP-N-acetylmuramoyl-L-alanyl-D-glutamate(4-)  (intracellular)
   Genes: Celal_2211 or MetaCyc_GHJ1_2242_MONOMER

5. UDP-N-acetylmuramoyl-L-alanine:D-glutamate ligase(ADP-forming), EC 6.3.2.9
   H(+) + ADP + phosphate + UDP-N-acetylmuramoyl-L-alanyl-D-glutamate(4-) <-> UDP-N-acetylmuramoyl-L-alaninate(3-) + ATP + D-glutamate  (intracellular)
   Genes: Celal_2213 or MetaCyc_GHJ1_2244_MONOMER

6. UDP-N-acetylmuramate:L-alanine ligase (ADP-forming), EC 6.3.2.8
   H(+) + UDP-N-acetylmuramoyl-L-alaninate(3-) + ADP + phosphate <-> ATP + L-alanine zwitterion + UDP-N-acetyl-alpha-D-muramate  (intracellular)
   Genes: Celal_2216 or MetaCyc_GHJ1_652_MONOMER or MetaCyc_GHJ1_2247_MONOMER

7. UDP-N-acetylmuramate:NADP+ oxidoreductase, EC 1.1.1.158
   H(+) + NADH(2-) + UDP-N-acetyl-3-O-(1-carboxylatovinyl)-alpha-D-glucosamine <-> UDP-N-acetyl-alpha-D-muramate + NAD(+)  (intracellular)
   Genes: Celal_2310

8. UDP-N-acetylmuramate:NADP+ oxidoreductase, EC 1.1.1.158
   H(+) + UDP-N-acetyl-3-O-(1-carboxylatovinyl)-alpha-D-glucosamine + NADPH <-> NADP(+) + UDP-N-acetyl-alpha-D-muramate  (intracellular)
   Genes: Celal_2310 or MetaCyc_GHJ1_2342_MONOMER

9. undecaprenyl-diphosphate phosphohydrolase, EC 3.6.1.27
   H2O + Undecaprenyl diphosphate <-> H(+) + ditrans,octacis-undecaprenyl phosphate + phosphate  (intracellular)
   Genes: Celal_1038

10. UDPMurAc(oyl-L-Ala-D-gamma-Glu-L-Lys-D-Ala-D-Ala):undecaprenyl-phosphate phospho-N-acetylmuramoyl-pentapeptide-transferase, EC 2.7.8.13
   undecaprenyldiphosphonato-N-acetylmuramoyl-L-alanyl-D-gamma-glutamyl-L-lysyl-D-alanyl-D-alanine + UMP(2-) <-> UDP-N-acetyl-alpha-D-muramoyl-L-alanyl-gamma-D-glutamyl-L-lysyl-D-alanyl-D-alanine + ditrans,octacis-undecaprenyl phosphate  (intracellular)
   Genes: Celal_2212

11. UDP-N-acetylmuramoyl-L-alanyl-gamma-D-glutamyl-meso-2,6-diaminopimeloyl-D-alanyl-D-alanine:undecaprenyl-phosphate phospho-N-acetylmuramoyl-pentapeptide-transferase, EC 2.7.8.13
   UDP-N-acetylmuramoyl-L-alanyl-D-glutamyl-6-carboxy-L-lysyl-D-alanyl-D-alanine + ditrans,octacis-undecaprenyl phosphate <-> N-acetylmuramoyl-L-alanyl-D-glutamyl-meso-2,6-diaminopimelyl-D-alanyl-D-alanine-diphosphoundecaprenol + UMP(2-)  (intracellular)
   Genes: Celal_2212 or MetaCyc_GHJ1_2243_MONOMER

12. UDP-N-acetyl-D-glucosamine:undecaprenyl-diphospho-N-acetylmuramoyl-L-alanyl-gamma-D-glutamyl-meso-2,6-diaminopimeloyl-D-alanyl-D-alanine 4-beta-N-acetylglucosaminlytransferase, EC 2.4.1.227
   H(+) + N-acetylmuramoyl-L-alanyl-D-glutamyl-meso-2,6-diaminopimelyl-D-alanyl-D-alanine-diphosphoundecaprenyl-N-acetylglucosamine + UDP <-> N-acetylmuramoyl-L-alanyl-D-glutamyl-meso-2,6-diaminopimelyl-D-alanyl-D-alanine-diphosphoundecaprenol + UDP-N-acetyl-alpha-D-glucosamine(2-)  (intracellular)
   Genes: Celal_2215 or MetaCyc_GHJ1_2246_MONOMER

13. Phosphoenolpyruvate:UDP-N-acetyl-D-glucosamine 1-carboxyvinyl-transferase, EC 2.5.1.7
   UDP-N-acetyl-alpha-D-glucosamine(2-) + phosphoenolpyruvate <-> UDP-N-acetyl-3-O-(1-carboxylatovinyl)-alpha-D-glucosamine + phosphate  (intracellular)
   Genes: Celal_3341 or MetaCyc_GHJ1_3397_MONOMER

14. UDP-N-acetyl-D-glucosamine:N-acetyl-alpha-D-muramyl(oyl-L-Ala-gamma-D-Glu-L-Lys-D-Ala-D-Ala)-diphosphoundecaprenol 4-beta-N-acetylglucosaminlytransferase, EC 2.4.1.227
   H(+) + undecaprenyldiphosphonato-N-acetyl-(N-acetylglucosaminyl)muramoyl-L-alanyl-gamma-D-glutamyl-L-lysyl-D-alanyl-D-alanine + UDP <-> undecaprenyldiphosphonato-N-acetylmuramoyl-L-alanyl-D-gamma-glutamyl-L-lysyl-D-alanyl-D-alanine + UDP-N-acetyl-alpha-D-glucosamine(2-)  (intracellular)
   Genes: Celal_2215 or MetaCyc_GHJ1_2246_MONOMER

Genes: Celal_0752, MetaCyc_GHJ1_760_MONOMER, Celal_2211, MetaCyc_GHJ1_2242_MONOMER, Celal_2216, MetaCyc_GHJ1_652_MONOMER, MetaCyc_GHJ1_2247_MONOMER, Celal_2213, MetaCyc_GHJ1_2244_MONOMER, Celal_2335, MetaCyc_GHJ1_2367_MONOMER, Celal_3341, MetaCyc_GHJ1_3397_MONOMER, Celal_2310, MetaCyc_GHJ1_2342_MONOMER, Celal_1038, Celal_2215, MetaCyc_GHJ1_2246_MONOMER, Celal_2212, MetaCyc_GHJ1_2243_MONOMER

Subsystem: Peptidoglycan biosynthesis